Path2Models BMID000000142611: Tetracycline biosynthesis
Organism: Chlamydia trachomatis L2b/UCH-2
1 reaction and 4 genes.
The model assigns no subsystems; reactions are grouped by the KEGG pathway of their KEGG reaction, so a group may be only a fragment of its pathway. Arrows are two-way because the pipeline did not curate directions.

1. Acetyl-CoA:carbon-dioxide ligase (ADP-forming) (MNXR358_i), EC 6.4.1.2
   H(+) + malonyl-CoA(5-) + ADP + phosphate <=> acetyl-CoA(4-) + ATP + bicarbonate  (intracellular)
   Genes: L2BUCH2_00125 or L2BUCH2_00126 or L2BUCH2_00270 or L2BUCH2_00298